Inositol phosphate metabolism in an organism or community that the file does not name
Subsystem of Rhodobacter_fbamdl_KBase_model (kbaseapps/FBAFileUtil), a genome-scale metabolic model of an organism or community that the file does not name. It holds 5 reactions and 5 genes.
The model file names no subsystems; reactions are grouped by the subsystem or pathway that their identifiers have in BiGG, VMH, KEGG or MetaCyc, so a group may be only a fragment of its pathway.

1. myo-Inositol 4-phosphate phosphahydrolase, EC 3.1.3.25
   H2O + Inositol 4-phosphate -> L-Inositol + H+ + Phosphate  (cytosol_0)
   Genes: RSP_0651 or RSP_2169

2. 2,4,6/3,5-Pentahydroxycyclohexanone hydro-lyase, EC 4.2.1.44
   2-Inosose -> H2O + DKDI  (cytosol_0)
   Genes: RSP_3285

3. rxn12147, EC 3.7.1.-, 3.7.1.22
   H2O + DKDI -> 5-Deoxy glucuronic acid + H+  (cytosol_0)
   Genes: RSP_3284

4. rxn12146, EC 5.3.1.-
   5-Deoxy glucuronic acid <-> DKH  (cytosol_0)
   Genes: RSP_3286

5. myo-Inositol 1-phosphate phosphahydrolase, EC 3.1.3.25
   Inositol 1-phosphate + H2O -> L-Inositol + H+ + Phosphate  (cytosol_0)
   Genes: RSP_0651 or RSP_2169

Genes: RSP_3284, RSP_0651, RSP_2169, RSP_3285, RSP_3286